Glycolysis / gluconeogenesis in Saccharomyces cerevisiae S288C
Subsystem of The Consensus Genome-Scale Metabolic Model of Yeast (hongzhonglu/digital_cell_course), a genome-scale metabolic model of Saccharomyces cerevisiae S288C. It holds 24 reactions and 38 genes.

1. mitochondrial alcohol dehydrogenase (r_0165), EC 1.1.1.1
   acetaldehyde + H+ + NADH -> ethanol + NAD  (mitochondrion)
   Genes: ADH4 or ADH3
   Evidence: PMID 12499363
   KEGG R00754; MetaNetX MNXR95725

2. D-fructose 1-phosphate D-glyceraldehyde-3-phosphate-lyase (r_0322), EC 4.1.2.13
   D-fructose 1-phosphate <-> D-glyceraldehyde + dihydroxyacetone phosphate  (cytoplasm)
   Genes: FBA1
   KEGG R02568; MetaNetX MNXR99460

3. fructose-bisphosphate aldolase (r_0450), EC 4.1.2.13
   D-fructose 1,6-bisphosphate <-> dihydroxyacetone phosphate + glyceraldehyde 3-phosphate  (cytoplasm)
   Genes: FBA1
   Evidence: PMID 8435847
   MetaNetX MNXR124532

4. sedoheptulose 1,7-bisphosphate D-glyceraldehyde-3-phosphate-lyase (r_0990), EC 4.1.2.13
   sedoheptulose 1,7-bisphosphate <-> D-erythrose 4-phosphate + dihydroxyacetone phosphate  (cytoplasm)
   Genes: FBA1
   KEGG R01829; MetaNetX MNXR99461

5. triose-phosphate isomerase (r_1054), EC 5.3.1.1
   dihydroxyacetone phosphate <-> glyceraldehyde 3-phosphate  (cytoplasm)
   Genes: TPI1
   Evidence: PMID 6759603
   KEGG R01015; MetaNetX MNXR104918

6. glyceraldehyde-3-phosphate dehydrogenase (r_0486), EC 1.2.1.12
   glyceraldehyde 3-phosphate + NAD + phosphate <-> 1,3-bisphospho-D-glycerate + H+ + NADH  (cytoplasm)
   Genes: TDH3 or TDH1 or TDH2
   Evidence: PMID 3905788
   KEGG R01061; MetaNetX MNXR100040

7. diphosphoglyceromutase (r_0356), EC 5.4.2.11
   1,3-bisphospho-D-glycerate <-> 2,3-bisphospho-D-glyceric acid + H+  (cytoplasm)
   Genes: GPM1
   Evidence: PMID 6313356
   KEGG R01662; MetaNetX MNXR107112

8. phosphoglycerate kinase (r_0892), EC 2.7.2.3
   1,3-bisphospho-D-glycerate + ADP <-> 3-phosphonato-D-glycerate(3-) + ATP  (cytoplasm)
   Genes: PGK1
   Evidence: PMID 6347186
   KEGG R01512; MetaNetX MNXR102538

9. phosphoglycerate mutase (r_0893), EC 5.4.2.11
   3-phosphonato-D-glycerate(3-) <-> 2-phospho-D-glyceric acid  (cytoplasm)
   Genes: YOR283W or GPM1
   Evidence: PMID 3033435
   KEGG R01518; MetaNetX MNXR102547

10. enolase (r_0366), EC 4.2.1.11
   2-phospho-D-glyceric acid <-> H2O + phosphoenolpyruvate  (cytoplasm)
   Genes: ERR2 or ENO1 or ENO2 or ERR3 or ERR1
   Evidence: PMID 7520111
   KEGG R00658; MetaNetX MNXR97932

11. pyruvate kinase (r_0962), EC 2.7.1.40
   ADP + H+ + phosphoenolpyruvate -> ATP + pyruvate  (cytoplasm)
   Genes: CDC19 or PYK2
   Evidence: PMID 6185493
   KEGG R00200; MetaNetX MNXR103371

12. pyruvate decarboxylase (r_0959), EC 4.1.1.-, 4.1.1.1, 4.1.1.43, 4.1.1.74
   H+ + pyruvate -> acetaldehyde + carbon dioxide  (cytoplasm)
   Genes: PDC6 or PDC1 or PDC5
   KEGG R00224; MetaNetX MNXR103379

13. aldehyde dehydrogenase (acetaldehyde, NADP) (r_0173), EC 1.2.1.4
   acetaldehyde + H2O + NADP(+) -> acetate + 2 H+ + NADPH  (cytoplasm)
   Genes: ALD6
   Evidence: PMID 15256563
   KEGG R00711; MetaNetX MNXR95750

14. pyruvate decarboxylase (acetoin-forming) (r_0960), EC 4.1.1.-, 4.1.1.1, 4.1.1.43, 4.1.1.74
   acetaldehyde + H+ + pyruvate -> (R)-acetoin + carbon dioxide  (cytoplasm)
   Genes: PDC6 or PDC1 or PDC5
   Evidence: PMID 12902239
   MetaNetX MNXR103380

15. alcohol dehydrogenase, (acetaldehyde to ethanol) (r_2115), EC 1.1.1.1
   acetaldehyde + H+ + NADH -> ethanol + NAD  (cytoplasm)
   Genes: ADH5 or ADH1
   Evidence: PMID 12499363
   KEGG R00754; MetaNetX MNXR95725

16. hexokinase (D-fructose:ATP) (r_0533), EC 2.7.1.1
   ATP + D-fructose -> ADP + D-fructose 6-phosphate + H+  (cytoplasm)
   Genes: NGK1 or HXK1 or HXK2
   KEGG R00760; MetaNetX MNXR106668

17. glucose-6-phosphate isomerase (r_0467), EC 5.3.1.9
   D-glucose 6-phosphate <-> D-fructose 6-phosphate  (cytoplasm)
   Genes: PGI1
   Evidence: PMID 8435847
   KEGG R00771; MetaNetX MNXR106678
   Note: alternative MetaNetX ID MNXR130328 (PR #220)

18. phosphofructokinase (r_0886), EC 2.7.1.11
   ATP + D-fructose 6-phosphate -> ADP + D-fructose 1,6-bisphosphate + H+  (cytoplasm)
   Genes: PFK1 and PFK2
   Evidence: PMID 3007939
   KEGG R00756; MetaNetX MNXR106666

19. hexokinase (D-glucose:ATP) (r_0534), EC 2.7.1.1, 2.7.1.2
   ATP + D-glucose -> ADP + D-glucose 6-phosphate + H+  (cytoplasm)
   Genes: NGK1 or GLK1 or HXK1 or HXK2 or EMI2
   Evidence: PMID 6394965
   KEGG R00299; MetaNetX MNXR100612

20. hexokinase (D-mannose:ATP) (r_0535), EC 2.7.1.1
   ATP + D-mannose -> ADP + D-mannose 6-phosphate + H+  (cytoplasm)
   Genes: NGK1 or HXK1 or HXK2
   KEGG R01326; MetaNetX MNXR95795

21. pyruvate dehydrogenase (r_0961), EC 1.2.4.1, 1.8.1.4, 2.3.1.12
   coenzyme A + NAD + pyruvate -> acetyl-CoA + carbon dioxide + NADH  (mitochondrion)
   Genes: PDB1 and PDA1 and LPD1 and PDX1 and LAT1
   Evidence: PMID 8433986
   KEGG R00209; MetaNetX MNXR102425

22. alpha-D-Glucose 6-phosphate ketol-isomerase (r_4288), EC 5.1.3.15
   alpha-D-Glucose 6-phosphate <-> beta-D-Glucose 6-phosphate  (cytoplasm)
   Genes: YMR099C
   KEGG R02739; MetaNetX MNXR99911
   Note: added after new annotation (PR #142)

23. phosphofructokinase (s7p) (r_0887), EC 2.7.1.11
   ATP + sedoheptulose 7-phosphate -> ADP + H+ + sedoheptulose 1,7-bisphosphate  (cytoplasm)
   Genes: PFK1 and PFK2
   KEGG R01843; MetaNetX MNXR102510

24. sedoheptulose bisphosphatase (r_2126), EC 3.1.3.37
   H2O + sedoheptulose 1,7-bisphosphate -> phosphate + sedoheptulose 7-phosphate  (cytoplasm)
   Genes: SHB17
   Evidence: PMID 21663798, 22672422
   KEGG R01845; MetaNetX MNXR104279
   Note: model.S(610,855) curated (PR #222)